PaH2_transposed_filled_constrained (YahyaFarooqi/AntiGEM): Methionine Metabolism
Organism: Bacillus subtilis subsp. subtilis str. 168
7 reactions and 6 genes.
The model file names no subsystems; reactions are grouped by the subsystem or pathway that their identifiers have in BiGG, VMH, KEGG or MetaCyc, so a group may be only a fragment of its pathway.

1. Cytosine 5 methyltransferase (CYTOM), EC 2.1.1.37
   5-Methylcytosine + S-Adenosyl-L-homocysteine + H+ → S-Adenosyl-L-methionine + Cytosine  (cytosol)
   Genes: mtbP

2. Homoserine O-succinyltransferase (HSST), EC 2.3.1.46
   L-Homoserine + Succinyl-CoA → CoA + O-Succinyl-L-homoserine  (cytosol)
   Genes: metAA

3. O succinylhomoserine lyase  H2S (SHSL2), EC 2.5.1.48, 2.5.1.-
   Hydrogen sulfide + O-Succinyl-L-homoserine → L-Homocysteine + Succinate  (cytosol)
   Genes: metI

4. Cystathionine beta synthase (CYSTS), EC 4.2.1.22
   L-Homocysteine + L-Serine → L-Cystathionine + H2O  (cytosol)
   Genes: mccA

5. Cystathionine g lyase (CYSTGL), EC 4.4.1.1
   L-Cystathionine + H2O → 2-Oxobutanoate + L-Cysteine + Ammonium  (cytosol)
   Genes: mccB

6. Methionine synthase (METS), EC 2.1.1.13
   5-Methyltetrahydrofolate + L-Homocysteine → H+ + L-Methionine + 5,6,7,8-Tetrahydrofolate  (cytosol)
   Genes: metE

7. O succinylhomoserine lyase  elimination   reversible (SHSL4r), EC 4.2.99.9, 2.5.1.48
   H2O + O-Succinyl-L-homoserine → 2-Oxobutanoate + H+ + Ammonium + Succinate  (cytosol)
   Genes: metI